One subsystem of AGORA 1.03 Dialister invisus DSM 15470, a genome-scale metabolic model of Dialister invisus DSM 15470: 124 reactions and 59 genes.

1. 2-Demethylmenaquinone 8 uptake via ABC transporter
   2-Demethylmenaquinone 8 [extracellular space] + ATP [cytosol] + H2O [cytosol] => 2-Demethylmenaquinone 8 [cytosol] + ADP [cytosol] + H+ [cytosol] + phosphate [cytosol]

2. 2-Oxobutanoate transport via proton symport, reversible
   2-Oxobutanoate [extracellular space] + H+ [extracellular space] <=> 2-Oxobutanoate [cytosol] + H+ [cytosol]

3. Acetaldehyde Reversible Transport
   acetaldehyde [extracellular space] <=> acetaldehyde [cytosol]

4. Acetate Reversible Transport via Proton Symport
   acetate [extracellular space] + H+ [extracellular space] <=> acetate [cytosol] + H+ [cytosol]

5. adenine transport in via proton symport, reversible
   Adenine [extracellular space] + H+ [extracellular space] <=> Adenine [cytosol] + H+ [cytosol]

6. Adenosylcobalamin transport via ABC system
   Adenosylcobalamin [extracellular space] + ATP [cytosol] + H2O [cytosol] => Adenosylcobalamin [cytosol] + ADP [cytosol] + H+ [cytosol] + phosphate [cytosol]
   Genes: (g.2571.peg.1477 or g.2571.peg.165) and (g.2571.peg.10 or g.2571.peg.1337 or g.2571.peg.918) and (g.2571.peg.1239 or g.2571.peg.432)

7. L-alanyl-L-aspartate transport via ABC system
   L-alanyl-L-aspartate [extracellular space] + ATP [cytosol] + H2O [cytosol] => ADP [cytosol] + L-alanyl-L-aspartate [cytosol] + H+ [cytosol] + phosphate [cytosol]
   Genes: g.2571.peg.115 or g.2571.peg.925 or g.2571.peg.1687 or (g.2571.peg.121 or g.2571.peg.1088)

8. L-alanyl-L-glutamine transport via ABC system
   L-alanyl-L-glutamine [extracellular space] + ATP [cytosol] + H2O [cytosol] => ADP [cytosol] + L-alanyl-L-glutamine [cytosol] + H+ [cytosol] + phosphate [cytosol]
   Genes: g.2571.peg.115 or g.2571.peg.925 or g.2571.peg.1687 or (g.2571.peg.121 or g.2571.peg.1088)

9. L-alanyl-L-glutamate transport via ABC system
   L-alanyl-L-glutamate [extracellular space] + ATP [cytosol] + H2O [cytosol] => ADP [cytosol] + L-alanyl-L-glutamate [cytosol] + H+ [cytosol] + phosphate [cytosol]
   Genes: g.2571.peg.115 or g.2571.peg.925 or g.2571.peg.1687 or (g.2571.peg.1088 or g.2571.peg.121)

10. L-alanylglycine transport via ABC system
   L-alanylglycine [extracellular space] + ATP [cytosol] + H2O [cytosol] => ADP [cytosol] + L-alanylglycine [cytosol] + H+ [cytosol] + phosphate [cytosol]
   Genes: g.2571.peg.115 or g.2571.peg.925 or g.2571.peg.1687 or (g.2571.peg.1088 or g.2571.peg.121)

11. L-alanyl-L-histidine transport via ABC system
   L-alanyl-L-histidine [extracellular space] + ATP [cytosol] + H2O [cytosol] => ADP [cytosol] + L-alanyl-L-histidine [cytosol] + H+ [cytosol] + phosphate [cytosol]
   Genes: g.2571.peg.115 or g.2571.peg.925 or g.2571.peg.1687 or (g.2571.peg.121 or g.2571.peg.1088)

12. L-alanyl-L-leucine transport via ABC system
   L-alanyl-L-leucine [extracellular space] + ATP [cytosol] + H2O [cytosol] => ADP [cytosol] + L-alanyl-L-leucine [cytosol] + H+ [cytosol] + phosphate [cytosol]
   Genes: g.2571.peg.115 or g.2571.peg.925 or g.2571.peg.1687 or (g.2571.peg.1088 or g.2571.peg.121)

13. L-alanyl-L-threonine transport via ABC system
   L-alanyl-L-threonine [extracellular space] + ATP [cytosol] + H2O [cytosol] => ADP [cytosol] + L-alanyl-L-threonine [cytosol] + H+ [cytosol] + phosphate [cytosol]
   Genes: g.2571.peg.115 or g.2571.peg.925 or g.2571.peg.1687 or (g.2571.peg.1088 or g.2571.peg.121)

14. Alanine-Sodium symporter
   L-alanine [extracellular space] + Sodium [extracellular space] <=> L-alanine [cytosol] + Sodium [cytosol]
   Genes: g.2571.peg.1821

15. AMP transport in via proton symport, irreversible
   AMP [extracellular space] + H+ [extracellular space] => AMP [cytosol] + H+ [cytosol]

16. L-asparagine reversible transport via proton symport
   L-asparagine [extracellular space] + H+ [extracellular space] <=> L-asparagine [cytosol] + H+ [cytosol]

17. L-aspartate reversible transport via proton symport
   L-aspartate(1-) [extracellular space] + H+ [extracellular space] <=> L-aspartate(1-) [cytosol] + H+ [cytosol]

18. Biotin transport via ABC system
   ATP [cytosol] + Biotin [extracellular space] + H2O [cytosol] => ADP [cytosol] + Biotin [cytosol] + H+ [cytosol] + phosphate [cytosol]
   Genes: g.2571.peg.86 or g.2571.peg.1267 or g.2571.peg.1644

19. Calcium transport via proton antiport, irreversible
   calcium(2+) [extracellular space] + H+ [cytosol] => calcium(2+) [cytosol] + H+ [extracellular space]
   Genes: unknown gene

20. Cob(1)alamin transport via ABC system, EC 3.6.3.33
   ATP [cytosol] + Cob(I)alamin [extracellular space] + H2O [cytosol] => ADP [cytosol] + Cob(I)alamin [cytosol] + H+ [cytosol] + phosphate [cytosol]
   Genes: (g.2571.peg.432 or g.2571.peg.1239) and (g.2571.peg.918 or g.2571.peg.1337 or g.2571.peg.10) and (g.2571.peg.165 or g.2571.peg.1477) and g.2571.peg.965

21. Cob(II)alamin transport via ABC system
   ATP [cytosol] + Cob(II)alamin [extracellular space] + H2O [cytosol] => ADP [cytosol] + Cob(II)alamin [cytosol] + H+ [cytosol] + phosphate [cytosol]
   Genes: (g.2571.peg.432 or g.2571.peg.1239) and (g.2571.peg.165 or g.2571.peg.1477) and (g.2571.peg.918 or g.2571.peg.1337 or g.2571.peg.10)

22. cadmium transport out via ABC system, EC 3.6.3.3, 3.6.3.46
   ATP [cytosol] + Cadmium [cytosol] + H2O [cytosol] => ADP [cytosol] + Cadmium [extracellular space] + H+ [cytosol] + phosphate [cytosol]
   Genes: g.2571.peg.907 or g.2571.peg.845

23. L-cysteinylglycine transport via ABC system
   ATP [cytosol] + L-cysteinylglycine [extracellular space] + H2O [cytosol] => ADP [cytosol] + L-cysteinylglycine [cytosol] + H+ [cytosol] + phosphate [cytosol]
   Genes: g.2571.peg.115 or g.2571.peg.925 or g.2571.peg.1687 or (g.2571.peg.121 or g.2571.peg.1088)

24. CO2 Transporter via Diffusion
   CO2 [extracellular space] <=> CO2 [cytosol]
   Genes: unknown gene

25. chromate transport out via proton antiport
   chromate [cytosol] + H+ [extracellular space] <=> chromate [extracellular space] + H+ [cytosol]
   Genes: g.2571.peg.1843 or g.2571.peg.1121

26. cytosine transport in via proton symport
   cytosine [extracellular space] + H+ [extracellular space] => cytosine [cytosol] + H+ [cytosol]

27. L-cysteine reversible transport via proton symport
   L-cysteine [extracellular space] + H+ [extracellular space] <=> L-cysteine [cytosol] + H+ [cytosol]

28. Cytidine Transport in via Proton Symport, Reversible
   Cytidine [extracellular space] + H+ [extracellular space] <=> Cytidine [cytosol] + H+ [cytosol]

29. Cobalt transport via ABC system
   ATP [cytosol] + Co2+ [extracellular space] + H2O [cytosol] => ADP [cytosol] + Co2+ [cytosol] + H+ [cytosol] + phosphate [cytosol]

30. deoxyadenosine transport in via proton symport reversible
   2-deoxyadenosine [extracellular space] + H+ [extracellular space] <=> 2-deoxyadenosine [cytosol] + H+ [cytosol]

31. M-diaminopimelic acid ABC transport
   meso-2,6-Diaminoheptanedioate [extracellular space] + ATP [cytosol] + H2O [cytosol] => meso-2,6-Diaminoheptanedioate [cytosol] + ADP [cytosol] + H+ [cytosol] + phosphate [cytosol]
   Genes: unknown gene

32. deoxycytidine transport in via proton symport reversible
   Deoxycytidine [extracellular space] + H+ [extracellular space] <=> Deoxycytidine [cytosol] + H+ [cytosol]

33. Deoxyguanosine transport via proton symport reversible
   Deoxyguanosine [extracellular space] + H+ [extracellular space] <=> Deoxyguanosine [cytosol] + H+ [cytosol]

34. iron (II) transport via ABC system
   ATP [cytosol] + Fe2+ [extracellular space] + H2O [cytosol] => ADP [cytosol] + Fe2+ [cytosol] + H+ [cytosol] + phosphate [cytosol]

35. Fe2 NAD oxidoreductase
   2 Fe2+ + H+ + NAD+ <=> 2 Fe3+ + NADH  (cytosol)
   Genes: g.2571.peg.651

36. iron (III) transport via ABC system, EC 3.6.3.30
   ATP [cytosol] + Fe3+ [extracellular space] + H2O [cytosol] => ADP [cytosol] + Fe3+ [cytosol] + H+ [cytosol] + phosphate [cytosol]
   Genes: unknown gene

37. iron (III) dicitrate transport via ABC system
   ATP [cytosol] + 2 Citrate [extracellular space] + Fe3+ [extracellular space] + H2O [cytosol] => ADP [cytosol] + 2 Citrate [cytosol] + Fe3+ [cytosol] + H+ [cytosol] + phosphate [cytosol]
   Genes: g.2571.peg.1471 or g.2571.peg.1460

38. Folate transport via proton simport
   Folate [extracellular space] + H+ [extracellular space] <=> Folate [cytosol] + H+ [cytosol]
   Genes: unknown gene

39. formate transport via diffusion
   Formate [extracellular space] <=> Formate [cytosol]

40. L-glutamine transport via ABC system, EC 3.6.3.21
   ATP [cytosol] + L-glutamine [extracellular space] + H2O [cytosol] => ADP [cytosol] + L-glutamine [cytosol] + H+ [cytosol] + phosphate [cytosol]
   Genes: unknown gene and g.2571.peg.1516 and g.2571.peg.1334

41. L-glutamine reversible transport via proton symport
   L-glutamine [extracellular space] + H+ [extracellular space] <=> L-glutamine [cytosol] + H+ [cytosol]

42. L-glutamate transport via proton symport, reversible
   L-glutamate(1-) [extracellular space] + H+ [extracellular space] <=> L-glutamate(1-) [cytosol] + H+ [cytosol]
   Genes: g.2571.peg.23

43. Glycyl-L-asparagine transport via ABC system
   ATP [cytosol] + Glycyl-L-asparagine [extracellular space] + H2O [cytosol] => ADP [cytosol] + Glycyl-L-asparagine [cytosol] + H+ [cytosol] + phosphate [cytosol]
   Genes: g.2571.peg.115 or g.2571.peg.925 or g.2571.peg.1687 or (g.2571.peg.121 or g.2571.peg.1088)

44. Glycyl-L-aspartate transport via ABC system
   ATP [cytosol] + Glycyl-L-aspartate [extracellular space] + H2O [cytosol] => ADP [cytosol] + Glycyl-L-aspartate [cytosol] + H+ [cytosol] + phosphate [cytosol]
   Genes: g.2571.peg.115 or g.2571.peg.925 or g.2571.peg.1687 or (g.2571.peg.1088 or g.2571.peg.121)

45. Gly-Cys ABC transporter
   ATP [cytosol] + Gly-Cys [extracellular space] + H2O [cytosol] => ADP [cytosol] + Gly-Cys [cytosol] + H+ [cytosol] + phosphate [cytosol]
   Genes: g.2571.peg.115 or g.2571.peg.925 or g.2571.peg.1687 or (g.2571.peg.1088 or g.2571.peg.121)

46. Glycyl-L-glutamine transport via ABC system
   ATP [cytosol] + Glycyl-L-glutamine [extracellular space] + H2O [cytosol] => ADP [cytosol] + Glycyl-L-glutamine [cytosol] + H+ [cytosol] + phosphate [cytosol]
   Genes: g.2571.peg.115 or g.2571.peg.925 or g.2571.peg.1687 or (g.2571.peg.121 or g.2571.peg.1088)

47. Glycyl-L-glutamate transport via ABC system
   ATP [cytosol] + Glycyl-L-glutamate [extracellular space] + H2O [cytosol] => ADP [cytosol] + Glycyl-L-glutamate [cytosol] + H+ [cytosol] + phosphate [cytosol]
   Genes: g.2571.peg.115 or g.2571.peg.925 or g.2571.peg.1687 or (g.2571.peg.1088 or g.2571.peg.121)

48. Transport of Glycylleucine by the Apical Pept1 Amino Acid Transporters
   Glycylleucine [extracellular space] + H+ [extracellular space] => Glycylleucine [cytosol] + H+ [cytosol]
   Genes: g.2571.peg.115 or g.2571.peg.925 or g.2571.peg.1687 or (g.2571.peg.1088 or g.2571.peg.121)

49. Glycyl-L-methionine transport via ABC system
   ATP [cytosol] + Glycyl-L-methionine [extracellular space] + H2O [cytosol] => ADP [cytosol] + Glycyl-L-methionine [cytosol] + H+ [cytosol] + phosphate [cytosol]
   Genes: g.2571.peg.115 or g.2571.peg.925 or g.2571.peg.1687 or (g.2571.peg.121 or g.2571.peg.1088)

50. Glycyl-L-phenylalanine transport via ABC system
   ATP [cytosol] + Glycylphenylalanine [extracellular space] + H2O [cytosol] => ADP [cytosol] + Glycylphenylalanine [cytosol] + H+ [cytosol] + phosphate [cytosol]
   Genes: g.2571.peg.115 or g.2571.peg.925 or g.2571.peg.1687 or (g.2571.peg.1088 or g.2571.peg.121)

51. Glycyl-L-proline transport via ABC system
   ATP [cytosol] + Glycylproline [extracellular space] + H2O [cytosol] => ADP [cytosol] + Glycylproline [cytosol] + H+ [cytosol] + phosphate [cytosol]
   Genes: g.2571.peg.115 or g.2571.peg.925 or g.2571.peg.1687 or (g.2571.peg.1088 or g.2571.peg.121)

52. Glycyl-L-tyrosine transport via ABC system
   ATP [cytosol] + Glycyl-L-tyrosine [extracellular space] + H2O [cytosol] => ADP [cytosol] + Glycyl-L-tyrosine [cytosol] + H+ [cytosol] + phosphate [cytosol]
   Genes: g.2571.peg.115 or g.2571.peg.925 or g.2571.peg.1687 or (g.2571.peg.1088 or g.2571.peg.121)

53. Glycine Reversible Transport via Proton Symport
   Glycine [extracellular space] + H+ [extracellular space] <=> Glycine [cytosol] + H+ [cytosol]

54. Transport of Guanine
   Guanine [extracellular space] <=> Guanine [cytosol]

55. guanine transport in via proton symport
   Guanine [extracellular space] + H+ [extracellular space] => Guanine [cytosol] + H+ [cytosol]

56. H2O Transport via Diffusion
   H2O [extracellular space] <=> H2O [cytosol]
   Genes: unknown gene

57. hydrogen transport
   Hydrogen [cytosol] <=> Hydrogen [extracellular space]

58. Heme transport via ABC system, EC 3.6.3.41
   ATP [cytosol] + H2O [cytosol] + Protoheme [extracellular space] => ADP [cytosol] + H+ [cytosol] + Protoheme [cytosol] + phosphate [cytosol]
   Genes: unknown gene

59. Mercury (Hg+2) ABC transporter
   ATP [cytosol] + H2O [cytosol] + Hg2+ [cytosol] => ADP [cytosol] + H+ [cytosol] + Hg2+ [extracellular space] + phosphate [cytosol]
   Genes: g.2571.peg.845 or g.2571.peg.907

60. L-histidine reversible transport via proton symport
   H+ [extracellular space] + L-histidine [extracellular space] <=> H+ [cytosol] + L-histidine [cytosol]

61. Hypoxanthine transport irreversible
   Hypoxanthine [extracellular space] => Hypoxanthine [cytosol]
   Genes: g.2571.peg.704

62. L-isoleucine transport via ABC system
   ATP [cytosol] + H2O [cytosol] + L-isoleucine [extracellular space] => ADP [cytosol] + H+ [cytosol] + L-isoleucine [cytosol] + phosphate [cytosol]
   Genes: g.2571.peg.1922 or g.2571.peg.1869 or g.2571.peg.1164 or g.2571.peg.1032 or g.2571.peg.1666

63. L-isoleucine reversible transport via proton symport
   H+ [extracellular space] + L-isoleucine [extracellular space] <=> H+ [cytosol] + L-isoleucine [cytosol]
   Genes: g.2571.peg.633 or (g.2571.peg.777 or g.2571.peg.623)

64. Indole-3-acetate transport in via proton symport reversible
   H+ [extracellular space] + indole-3-acetate [extracellular space] <=> H+ [cytosol] + indole-3-acetate [cytosol]

65. Transport of Inosine (Diffusion)
   Inosine [extracellular space] <=> Inosine [cytosol]

66. potassium proton antiporter
   H+ [extracellular space] + potassium [cytosol] <=> H+ [cytosol] + potassium [extracellular space]
   Genes: (g.2571.peg.1647 or g.2571.peg.130) or g.2571.peg.263

67. L-leucine transport via ABC system
   ATP [cytosol] + H2O [cytosol] + L-leucine [extracellular space] => ADP [cytosol] + H+ [cytosol] + L-leucine [cytosol] + phosphate [cytosol]
   Genes: g.2571.peg.1922 or g.2571.peg.1869 or g.2571.peg.1164 or g.2571.peg.1032 or g.2571.peg.1666

68. L-leucine reversible transport via proton symport
   H+ [extracellular space] + L-leucine [extracellular space] <=> H+ [cytosol] + L-leucine [cytosol]
   Genes: g.2571.peg.633 or (g.2571.peg.623 or g.2571.peg.777)

69. L-lysine reversible transport via proton symport
   H+ [extracellular space] + L-lysinium(1+) [extracellular space] <=> H+ [cytosol] + L-lysinium(1+) [cytosol]

70. L-Lactate Reversible Transport via Proton Symport
   H+ [extracellular space] + (S)-lactate [extracellular space] <=> H+ [cytosol] + (S)-lactate [cytosol]

71. L-methionyl-L-alanine transport via ABC system
   ATP [cytosol] + H2O [cytosol] + L-methionyl-L-alanine [extracellular space] => ADP [cytosol] + H+ [cytosol] + L-methionyl-L-alanine [cytosol] + phosphate [cytosol]
   Genes: g.2571.peg.115 or g.2571.peg.925 or g.2571.peg.1687 or (g.2571.peg.1088 or g.2571.peg.121)

72. D-methionine transport via ABC system
   ATP [cytosol] + H2O [cytosol] + D-Methionine [extracellular space] => ADP [cytosol] + H+ [cytosol] + D-Methionine [cytosol] + phosphate [cytosol]
   Genes: (g.2571.peg.215 or g.2571.peg.342) and unknown gene and g.2571.peg.1629

73. L-methionine S-oxide transport via ABC system
   ATP [cytosol] + H2O [cytosol] + L-Methionine Sulfoxide [extracellular space] => ADP [cytosol] + H+ [cytosol] + L-Methionine Sulfoxide [cytosol] + phosphate [cytosol]
   Genes: g.2571.peg.1629 and (g.2571.peg.342 or g.2571.peg.215) and unknown gene

74. L-methionine-S-oxide reductase, reversible
   L-Methionine Sulfoxide + Reduced thioredoxin <=> H2O + L-methionine + Oxidized thioredoxin  (cytosol)
   Genes: g.2571.peg.1547 or g.2571.peg.949

75. L-methionine reversible transport via proton symport
   H+ [extracellular space] + L-methionine [extracellular space] <=> H+ [cytosol] + L-methionine [cytosol]

76. L-methionine R-oxide transport via ABC system
   ATP [cytosol] + H2O [cytosol] + L-methionine-R-sulfoxide [extracellular space] => ADP [cytosol] + H+ [cytosol] + L-methionine-R-sulfoxide [cytosol] + phosphate [cytosol]
   Genes: g.2571.peg.1629 and (g.2571.peg.215 or g.2571.peg.342) and unknown gene

77. L-methionine transport via ABC system
   ATP [cytosol] + H2O [cytosol] + L-methionine [extracellular space] => ADP [cytosol] + H+ [cytosol] + L-methionine [cytosol] + phosphate [cytosol]
   Genes: g.2571.peg.1629 and (g.2571.peg.215 or g.2571.peg.342) and unknown gene

78. magnesium transport via ABC system, EC 3.6.3.2
   ATP [cytosol] + H2O [cytosol] + magnesium [extracellular space] => ADP [cytosol] + H+ [cytosol] + magnesium [cytosol] + phosphate [cytosol]
   Genes: unknown gene

79. Menaquinone Secretion/ Uptake (Menaquinone 8)
   Menaquinone 8 [cytosol] <=> Menaquinone 8 [extracellular space]

80. manganese transport via ABC system, EC 3.6.3.35
   ATP [cytosol] + H2O [cytosol] + Mn2+ [extracellular space] => ADP [cytosol] + H+ [cytosol] + Mn2+ [cytosol] + phosphate [cytosol]
   Genes: g.2571.peg.53 and g.2571.peg.791 and g.2571.peg.646 and g.2571.peg.690

81. Nitrogen transport, diffusion
   Nitrogen [extracellular space] <=> Nitrogen [cytosol]

82. Nicotinic acid transport by proton symport reversible
   H+ [cytosol] + Nicotinate [cytosol] <=> H+ [extracellular space] + Nicotinate [extracellular space]

83. Sodium Proton Antiporter (H:Na Is 1:1)
   H+ [extracellular space] + Sodium [cytosol] <=> H+ [cytosol] + Sodium [extracellular space]
   Genes: g.2571.peg.1025 or (unknown gene and g.2571.peg.1025)

84. Transport of Ammonium ion
   Ammonium [extracellular space] <=> Ammonium [cytosol]

85. O2 Transport (Diffusion)
   O2 [extracellular space] <=> O2 [cytosol]
   Genes: unknown gene

86. Octadecanoate transport via proton symport
   H+ [extracellular space] + octadecanoate (n-C18:0) [extracellular space] => H+ [cytosol] + octadecanoate (n-C18:0) [cytosol]
   Genes: unknown gene

87. Lead (Pb+2) ABC transporter
   ATP [cytosol] + H2O [cytosol] + Lead [cytosol] => ADP [cytosol] + H+ [cytosol] + Lead [extracellular space] + phosphate [cytosol]
   Genes: g.2571.peg.907 or g.2571.peg.845

88. L-phenylalanine reversible transport via proton symport
   H+ [extracellular space] + L-phenylalanine [extracellular space] <=> H+ [cytosol] + L-phenylalanine [cytosol]

89. pimelate transport via diffusion, reversible
   Pimelate [extracellular space] <=> Pimelate [cytosol]
   Genes: 592028.3.peg.1695

90. phosphate transport via ABC system, EC 3.6.3.27
   ATP [cytosol] + H2O [cytosol] + phosphate [extracellular space] => ADP [cytosol] + H+ [cytosol] + 2 phosphate [cytosol]

91. Transport of Orthophosphate
   H+ [extracellular space] + phosphate [extracellular space] <=> H+ [cytosol] + phosphate [cytosol]
   Genes: g.2571.peg.1622

92. Pantothenate transport via ECF transporter
   ATP [cytosol] + H2O [cytosol] + (R)-Pantothenate [extracellular space] => ADP [cytosol] + H+ [cytosol] + phosphate [cytosol] + (R)-Pantothenate [cytosol]

93. Propionate transport via proton symport reversible
   H+ [cytosol] + propionate [cytosol] <=> H+ [extracellular space] + propionate [extracellular space]

94. Diphosphate export via proton symport
   H+ [cytosol] + Diphosphate [cytosol] => H+ [extracellular space] + Diphosphate [extracellular space]
   Genes: g.2571.peg.1622

95. proline transporter
   Sodium [extracellular space] + L-proline [extracellular space] <=> Sodium [cytosol] + L-proline [cytosol]
   Genes: g.2571.peg.1499

96. putrescine/ornithine antiporter
   Ornithine [cytosol] + Putrescine [extracellular space] <=> Ornithine [extracellular space] + Putrescine [cytosol]
   Genes: g.2571.peg.1161 or g.2571.peg.1414 or g.2571.peg.1245

97. putrescine transport in via proton symport
   H+ [extracellular space] + Putrescine [extracellular space] => H+ [cytosol] + Putrescine [cytosol]
   Genes: g.2571.peg.1245 or g.2571.peg.1414 or g.2571.peg.1161

98. Pyridoxamine transport via ECF transporter
   ATP [cytosol] + H2O [cytosol] + Pyridoxamine [extracellular space] => ADP [cytosol] + H+ [cytosol] + phosphate [cytosol] + Pyridoxamine [cytosol]

99. Pyridoxine transport via ECF transporter
   ATP [cytosol] + H2O [cytosol] + Pyridoxine [extracellular space] => ADP [cytosol] + H+ [cytosol] + phosphate [cytosol] + Pyridoxine [cytosol]

100. Transport of Pyridoxal
   Pyridoxal [extracellular space] <=> Pyridoxal [cytosol]
   Genes: unknown gene

101. Ubiquinone-8 uptake via ABC transporter
   ATP [cytosol] + H2O [cytosol] + Ubiquinone-8 [extracellular space] => ADP [cytosol] + H+ [cytosol] + phosphate [cytosol] + Ubiquinone-8 [cytosol]

102. riboflavin transport in via proton symport reversible
   H+ [extracellular space] + Riboflavin [extracellular space] <=> H+ [cytosol] + Riboflavin [cytosol]
   Genes: unknown gene

103. L-serine reversible transport via proton symport
   H+ [extracellular space] + L-serine [extracellular space] <=> H+ [cytosol] + L-serine [cytosol]

104. Siroheme transport via ABC system
   ATP [cytosol] + H2O [cytosol] + Siroheme [extracellular space] => ADP [cytosol] + H+ [cytosol] + phosphate [cytosol] + Siroheme [cytosol]

105. sulfate transport in via proton symport
   H+ [extracellular space] + sulfate [extracellular space] <=> H+ [cytosol] + sulfate [cytosol]
   Genes: unknown gene

106. spermidine transport via ABC system, EC 3.6.3.31
   ATP [cytosol] + H2O [cytosol] + Spermidine [extracellular space] => ADP [cytosol] + H+ [cytosol] + phosphate [cytosol] + Spermidine [cytosol]
   Genes: unknown gene

107. succinate transport via proton symport
   H+ [extracellular space] + Succinate [extracellular space] <=> H+ [cytosol] + Succinate [cytosol]

108. Thymidine Transport in via Proton Symport Reversible
   H+ [extracellular space] + Thymidine [extracellular space] <=> H+ [cytosol] + Thymidine [cytosol]

109. thiamine transport via ABC system
   ATP [cytosol] + H2O [cytosol] + Thiamin [extracellular space] => ADP [cytosol] + H+ [cytosol] + phosphate [cytosol] + Thiamin [cytosol]

110. L-threonine reversible transport via proton symport
   H+ [extracellular space] + L-threonine [extracellular space] <=> H+ [cytosol] + L-threonine [cytosol]

111. L-tryptophan reversible transport via proton symport
   H+ [extracellular space] + L-tryptophan [extracellular space] <=> H+ [cytosol] + L-tryptophan [cytosol]
   Genes: unknown gene

112. Tetradecanoate transport via proton symport
   H+ [extracellular space] + tetradecanoate (n-C14:0) [extracellular space] => H+ [cytosol] + tetradecanoate (n-C14:0) [cytosol]
   Genes: unknown gene

113. Tyramine transport in via proton symport reversible
   H+ [extracellular space] + tyraminium [extracellular space] <=> H+ [cytosol] + tyraminium [cytosol]

114. L-tyrosine reversible transport via proton symport
   H+ [extracellular space] + L-tyrosine [extracellular space] <=> H+ [cytosol] + L-tyrosine [cytosol]

115. uracil transport in via proton symport
   H+ [extracellular space] + uracil [extracellular space] => H+ [cytosol] + uracil [cytosol]
   Genes: g.2571.peg.711

116. Uridine Transport in via Proton Symport Reversible
   H+ [extracellular space] + Uridine [extracellular space] <=> H+ [cytosol] + Uridine [cytosol]

117. L-valine transport via ABC system
   ATP [cytosol] + H2O [cytosol] + L-valine [extracellular space] => ADP [cytosol] + H+ [cytosol] + phosphate [cytosol] + L-valine [cytosol]
   Genes: g.2571.peg.1922 or g.2571.peg.1869 or g.2571.peg.1164 or g.2571.peg.1032 or g.2571.peg.1666

118. L-valine reversible transport via proton symport
   H+ [extracellular space] + L-valine [extracellular space] <=> H+ [cytosol] + L-valine [cytosol]
   Genes: g.2571.peg.633 or (g.2571.peg.623 or g.2571.peg.777)

119. xanthine transport in via proton symport
   H+ [extracellular space] + Xanthine [extracellular space] => H+ [cytosol] + Xanthine [cytosol]
   Genes: g.2571.peg.81

120. zinc transport via ABC system, EC 3.6.3.5
   ATP [cytosol] + H2O [cytosol] + Zinc [extracellular space] => ADP [cytosol] + H+ [cytosol] + phosphate [cytosol] + Zinc [cytosol]
   Genes: g.2571.peg.848 and g.2571.peg.583 and unknown gene

121. Major Facilitator (Mfs) Tcdb:2.A.18.6.3
   L-glutamate(1-) [extracellular space] + Sodium [extracellular space] => L-glutamate(1-) [cytosol] + Sodium [cytosol]
   Genes: g.2571.peg.23

122. Major Facilitator(MFS) TCDB:2.A.1.14.6
   Chloride [extracellular space] <=> Chloride [cytosol]
   Genes: unknown gene

123. Copper transport via ABC system, EC 3.6.3.4
   ATP [cytosol] + Cu2+ [extracellular space] + H2O [cytosol] => ADP [cytosol] + Cu2+ [cytosol] + H+ [cytosol] + phosphate [cytosol]
   Genes: g.2571.peg.845 or g.2571.peg.907

124. Copper export via ATPase, EC 3.6.3, 3.6.3.4
   ATP [cytosol] + Cu2+ [cytosol] + H2O [cytosol] => ADP [cytosol] + Cu2+ [extracellular space] + H+ [cytosol] + phosphate [cytosol]
   Genes: g.2571.peg.845 or g.2571.peg.907

Subsystem: Transport, extracellular